Ethylbenzene degradation in Shigella boydii serotype 4 (strain Sb227)
Subsystem of Path2Models BMID000000141390, a genome-scale metabolic model of Shigella boydii serotype 4 (strain Sb227). It holds 2 reactions and 3 genes.
The model assigns no subsystems; reactions are grouped by the KEGG pathway of their KEGG reaction, so a group may be only a fragment of its pathway. Arrows are two-way because the pipeline did not curate directions.

1. R05506, EC 2.3.1.-, 2.3.1.16
   CoA + 3-oxo-3-phenylpropionyl-CoA <-> acetyl-CoA(4-) + benzoyl-CoA  (intracellular)
   Genes: SBO_2380 or SBO_3857

2. R05440, EC 1.14.12.-
   H(+) + NADH(2-) + ethylbenzene + dioxygen <-> cis-1,2-dihydro-3-ethylcatechol + NAD(+)  (intracellular)
   Genes: SBO_2564